RNA polymerase - Wolbachia endosymbiont of Drosophila willistoni
KEGG pathway wenw03020
Organism: Wolbachia endosymbiont of Drosophila willistoni (Prokaryotes > Bacteria > Alphaproteobacteria > Wolbachia)
Projected from a reference pathway through KEGG orthologs, so not all of it need apply to this organism.
Only part of this genome's gene assignments is listed here.
Class: Genetic Information Processing > Transcription

Genes:
* rpoZ (ABL518_01905): DNA-directed RNA polymerase subunit omega [K03060; EC 2.7.7.6]
